One subsystem of AGORA2 Helicobacter pylori R046Wa, a genome-scale metabolic model of Helicobacter pylori R046Wa, version 2.01: 217 reactions.
Reactions are grouped by the subsystem they have in other AGORA2 strains.

- 7-Aminoclonazepam [extracellular] <-> 7-Aminoclonazepam [periplasm]. 7-Aminoclonazepam diffusion extracellular to periplasm, no gene assigned.
- 7-Aminoclonazepam [periplasm] <-> 7-Aminoclonazepam [cytoplasm]. 7-Aminoclonazepam transport, reversible, hypothetical reaction, periplasmatic, no gene assigned.
- Acetoacetate [extracellular] <-> Acetoacetate [periplasm]. acetoacetate diffusion extracellular to periplasm, no gene assigned.
- Acetoacetate [periplasm] + H+ [periplasm] <-> Acetoacetate [cytoplasm] + H+ [cytoplasm]. Acetoacetate Transport via Proton Symport, periplasmatic, no gene assigned.
- Acetate [extracellular] <-> Acetate [periplasm]. acetate diffusion extracellular to periplasm, no gene assigned.
- Acetate [periplasm] + H+ [periplasm] <-> Acetate [cytoplasm] + H+ [cytoplasm]. Acetate Reversible Transport via Proton Symport, periplasmatic, no gene assigned.
- Adenine [extracellular] <-> Adenine [periplasm]. Adenine diffusion extracellular to periplasm, no gene assigned.
- Adenosylcobalamin [extracellular] <-> Adenosylcobalamin [periplasm]. Adenosylcobalamin diffusion extracellular to periplasm, no gene assigned.
- Adenosylcobalamin [periplasm] + ATP [cytoplasm] + H2O [cytoplasm] -> Adenosylcobalamin [cytoplasm] + ADP [cytoplasm] + H+ [cytoplasm] + phosphate [cytoplasm]. Adenosylcobalamin transport via ABC system, periplasmatic, no gene assigned.
- 2-Oxoglutarate [extracellular] <-> 2-Oxoglutarate [periplasm]. 2-Oxoglutarate diffusion extracellular to periplasm, no gene assigned.
- 2-Oxoglutarate [periplasm] + H+ [periplasm] <-> 2-Oxoglutarate [cytoplasm] + H+ [cytoplasm]. 2-oxoglutarate reversible transport via symport, periplasmatic, no gene assigned.
- L-alanyl-L-aspartate [extracellular] <-> L-alanyl-L-aspartate [periplasm]. L-alanyl-L-aspartate diffusion extracellular to periplasm, no gene assigned.
- L-alanyl-L-aspartate [periplasm] + ATP [cytoplasm] + H2O [cytoplasm] -> ADP [cytoplasm] + L-alanyl-L-aspartate [cytoplasm] + H+ [cytoplasm] + phosphate [cytoplasm]. L-alanyl-L-aspartate transport via ABC system, periplasmatic, no gene assigned.
- L-alanyl-L-glutamine [extracellular] <-> L-alanyl-L-glutamine [periplasm]. L-alanyl-L-glutamine diffusion extracellular to periplasm, no gene assigned.
- L-alanyl-L-glutamine [periplasm] + ATP [cytoplasm] + H2O [cytoplasm] -> ADP [cytoplasm] + L-alanyl-L-glutamine [cytoplasm] + H+ [cytoplasm] + phosphate [cytoplasm]. L-alanyl-L-glutamine transport via ABC system, periplasmatic, no gene assigned.
- L-alanyl-L-glutamate [extracellular] <-> L-alanyl-L-glutamate [periplasm]. L-alanyl-L-glutamate diffusion extracellular to periplasm, no gene assigned.
- L-alanyl-L-glutamate [periplasm] + ATP [cytoplasm] + H2O [cytoplasm] -> ADP [cytoplasm] + L-alanyl-L-glutamate [cytoplasm] + H+ [cytoplasm] + phosphate [cytoplasm]. L-alanyl-L-glutamate transport via ABC system, periplasmatic, no gene assigned.
- L-alanylglycine [extracellular] <-> L-alanylglycine [periplasm]. L-alanylglycine diffusion extracellular to periplasm, no gene assigned.
- L-alanylglycine [periplasm] + ATP [cytoplasm] + H2O [cytoplasm] -> ADP [cytoplasm] + L-alanylglycine [cytoplasm] + H+ [cytoplasm] + phosphate [cytoplasm]. L-alanylglycine transport via ABC system, periplasmatic, no gene assigned.
- L-alanyl-L-histidine [extracellular] <-> L-alanyl-L-histidine [periplasm]. L-alanyl-L-histidine diffusion extracellular to periplasm, no gene assigned.
- L-alanyl-L-histidine [periplasm] + ATP [cytoplasm] + H2O [cytoplasm] -> ADP [cytoplasm] + L-alanyl-L-histidine [cytoplasm] + H+ [cytoplasm] + phosphate [cytoplasm]. L-alanyl-L-histidine transport via ABC system, periplasmatic, no gene assigned.
- L-alanyl-L-leucine [extracellular] <-> L-alanyl-L-leucine [periplasm]. L-alanyl-L-leucine diffusion extracellular to periplasm, no gene assigned.
- L-alanyl-L-leucine [periplasm] + ATP [cytoplasm] + H2O [cytoplasm] -> ADP [cytoplasm] + L-alanyl-L-leucine [cytoplasm] + H+ [cytoplasm] + phosphate [cytoplasm]. L-alanyl-L-leucine transport via ABC system, periplasmatic, no gene assigned.
- L-alanyl-L-threonine [extracellular] <-> L-alanyl-L-threonine [periplasm]. L-alanyl-L-threonine diffusion extracellular to periplasm, no gene assigned.
- L-alanyl-L-threonine [periplasm] + ATP [cytoplasm] + H2O [cytoplasm] -> ADP [cytoplasm] + L-alanyl-L-threonine [cytoplasm] + H+ [cytoplasm] + phosphate [cytoplasm]. L-alanyl-L-threonine transport via ABC system, periplasmatic, no gene assigned.
- L-alanine [extracellular] <-> L-alanine [periplasm]. L-alanine diffusion extracellular to periplasm, no gene assigned.
- L-alanine [periplasm] + H+ [periplasm] <-> L-alanine [cytoplasm] + H+ [cytoplasm]. L-Alanine Reversible Transport via Proton Symport, periplasmatic, no gene assigned.
- 7-Amino Nitrozepam [extracellular] <-> 7-Amino Nitrozepam [periplasm]. 7-Amino Nitrozepam diffusion extracellular to periplasm, no gene assigned.
- 7-Amino Nitrozepam [periplasm] <-> 7-Amino Nitrozepam [cytoplasm]. 7-Amino Nitrozepam transport, reversible, hypothetical reaction, periplasmatic, no gene assigned.
- L-arginine [extracellular] <-> L-arginine [periplasm]. L-arginine diffusion extracellular to periplasm, no gene assigned.
- L-arginine [periplasm] + H+ [periplasm] -> L-arginine [cytoplasm] + H+ [cytoplasm]. L arginine transport in via proton symport, periplasmatic, no gene assigned.
- L-asparagine [extracellular] <-> L-asparagine [periplasm]. L-asparagine diffusion extracellular to periplasm, no gene assigned.
- L-asparagine [periplasm] + H+ [periplasm] <-> L-asparagine [cytoplasm] + H+ [cytoplasm]. L-asparagine reversible transport via proton symport, periplasmatic, no gene assigned.
- L-aspartate [extracellular] <-> L-aspartate [periplasm]. L-aspartate diffusion extracellular to periplasm, no gene assigned.
- L-aspartate [periplasm] + H+ [periplasm] <-> L-aspartate [cytoplasm] + H+ [cytoplasm]. L-aspartate reversible transport via proton symport, periplasmatic, no gene assigned.
- Biotin [extracellular] <-> Biotin [periplasm]. Biotin diffusion extracellular to periplasm, no gene assigned.
- Butyrate [extracellular] <-> Butyrate [periplasm]. butyrate diffusion extracellular to periplasm, no gene assigned.
- Butyrate [periplasm] + H+ [periplasm] <-> Butyrate [cytoplasm] + H+ [cytoplasm]. Butyrate Transport via Proton Symport, Reversible, periplasmatic, no gene assigned.
- Benzamide [periplasm] + H+ [periplasm] <-> Benzamide [cytoplasm] + H+ [cytoplasm]. Benzamide transport via proton symport, periplasm, no gene assigned.
- benzoate [cytoplasm] -> benzoate [periplasm]. beta-glucuronidase reaction product export Benzoate, periplasmatic, no gene assigned.
- benzoate [extracellular] <-> benzoate [periplasm]. benzoate diffusion extracellular to periplasm, no gene assigned.
- chenodeoxycholate [extracellular] <-> chenodeoxycholate [periplasm]. chenodeoxycholate diffusion extracellular to periplasm, no gene assigned.
- calcium(2+) [extracellular] <-> calcium(2+) [periplasm]. calcium(2+) diffusion extracellular to periplasm (EC 3.6.3.8), no gene assigned.
- calcium(2+) [periplasm] + H+ [cytoplasm] -> calcium(2+) [cytoplasm] + H+ [periplasm]. Calcium transport via proton antiport, irreversible, periplasmatic, no gene assigned.
- ATP [cytoplasm] + Cadmium [cytoplasm] + H2O [cytoplasm] -> ADP [cytoplasm] + Cadmium [periplasm] + H+ [cytoplasm] + phosphate [cytoplasm]. cadmium transport out via ABC system, periplasmatic, no gene assigned.
- Cadmium [extracellular] <-> Cadmium [periplasm]. Cadmium diffusion extracellular to periplasm, no gene assigned.
- L-cysteinylglycine [extracellular] <-> L-cysteinylglycine [periplasm]. L-cysteinylglycine diffusion extracellular to periplasm, no gene assigned.
- ATP [cytoplasm] + L-cysteinylglycine [periplasm] + H2O [cytoplasm] -> ADP [cytoplasm] + L-cysteinylglycine [cytoplasm] + H+ [cytoplasm] + phosphate [cytoplasm]. L-cysteinylglycine transport via ABC system, periplasmatic, no gene assigned.
- Chloramphenicol [extracellular] <-> Chloramphenicol [periplasm]. Chloramphenicol diffusion extracellular to periplasm, no gene assigned.
- Chloramphenicol [periplasm] <-> Chloramphenicol [cytoplasm]. Chloramphenicol transport, reversible, hypothetical reaction, periplasmatic, no gene assigned.
- Cholate [extracellular] <-> Cholate [periplasm]. Cholate diffusion extracellular to periplasm, no gene assigned.
- Chloride [extracellular] <-> Chloride [periplasm]. Chloride diffusion extracellular to periplasm, no gene assigned.
- Chloride [periplasm] <-> Chloride [cytoplasm]. Major Facilitator(MFS) TCDB:2.A.1.14.6, periplasmatic, no gene assigned.
- CO2 [extracellular] <-> CO2 [periplasm]. carbon dioxide diffusion extracellular to periplasm, no gene assigned.
- CO2 [periplasm] <-> CO2 [cytoplasm]. CO2 Transporter via Diffusion, periplasmatic, no gene assigned.
- Co2+ [extracellular] <-> Co2+ [periplasm]. Co2+ diffusion extracellular to periplasm, no gene assigned.
- Co2+ [cytoplasm] <-> Co2+ [periplasm]. cobalt transport in/out via permease (no H+), periplasmatic, no gene assigned.
- Cu2+ [extracellular] <-> Cu2+ [periplasm]. Cu2+ diffusion extracellular to periplasm, no gene assigned.
- ATP [cytoplasm] + Cu2+ [periplasm] + H2O [cytoplasm] -> ADP [cytoplasm] + Cu2+ [cytoplasm] + H+ [cytoplasm] + phosphate [cytoplasm]. Copper transport via ABC system, periplasmatic, no gene assigned.
- ATP [cytoplasm] + Cu2+ [cytoplasm] + H2O [cytoplasm] -> ADP [cytoplasm] + Cu2+ [periplasm] + H+ [cytoplasm] + phosphate [cytoplasm]. Copper export via ATPase, periplasmatic, no gene assigned.
- L-cysteine [extracellular] <-> L-cysteine [periplasm]. L-cysteine diffusion extracellular to periplasm, no gene assigned.
- L-cysteine [periplasm] + H+ [periplasm] <-> L-cysteine [cytoplasm] + H+ [cytoplasm]. L-cysteine reversible transport via proton symport, periplasmatic, no gene assigned.
- Clonazepam [extracellular] <-> Clonazepam [periplasm]. Clonazepam diffusion extracellular to periplasm, no gene assigned.
- Clonazepam [periplasm] <-> Clonazepam [cytoplasm]. Clonazepam transport, reversible, hypothetical reaction, periplasmatic, no gene assigned.
- deoxycholic acid [extracellular] <-> deoxycholic acid [periplasm]. deoxycholic acid diffusion extracellular to periplasm, no gene assigned.
- glycochenodeoxycholate [extracellular] <-> glycochenodeoxycholate [periplasm]. glycochenodeoxycholate diffusion extracellular to periplasm, no gene assigned.
- Fe2+ [extracellular] <-> Fe2+ [periplasm]. Fe2+ diffusion extracellular to periplasm, no gene assigned.
- ATP [cytoplasm] + Fe2+ [periplasm] + H2O [cytoplasm] -> ADP [cytoplasm] + Fe2+ [cytoplasm] + H+ [cytoplasm] + phosphate [cytoplasm]. iron (II) transport via ABC system, periplasmatic, no gene assigned.
- Fe3+ [extracellular] <-> Fe3+ [periplasm]. Fe3+ diffusion extracellular to periplasm, no gene assigned.
- ATP [cytoplasm] + Fe3+ [periplasm] + H2O [cytoplasm] -> ADP [cytoplasm] + Fe3+ [cytoplasm] + H+ [cytoplasm] + phosphate [cytoplasm]. iron (III) transport via ABC system, periplasmatic (EC 3.6.3.30), no gene assigned.
- Folate [extracellular] <-> Folate [periplasm]. Folate diffusion extracellular to periplasm, no gene assigned.
- Folate [periplasm] + H+ [periplasm] <-> Folate [cytoplasm] + H+ [cytoplasm]. FOLt, periplasmatic, no gene assigned.
- Fumarate [extracellular] <-> Fumarate [periplasm]. Fumarate diffusion extracellular to periplasm, no gene assigned.
- Fumarate [periplasm] + H+ [periplasm] <-> Fumarate [cytoplasm] + H+ [cytoplasm]. fumarate reversible transport via symport, periplasmatic, no gene assigned.
- D-Galactose [extracellular] <-> D-Galactose [periplasm]. D-Galactose diffusion extracellular to periplasm, no gene assigned.
- D-Galactose [periplasm] + 2 H+ [periplasm] <-> D-Galactose [cytoplasm] + 2 H+ [cytoplasm]. D-Galactose Transport via Proton Symport, periplasmatic, no gene assigned.
- glycocholate [extracellular] <-> glycocholate [periplasm]. Glycocholate diffusion extracellular to periplasm, no gene assigned.
- D-gluconate [extracellular] <-> D-gluconate [periplasm]. D-gluconate diffusion extracellular to periplasm, no gene assigned.
- D-gluconate [periplasm] + H+ [periplasm] <-> D-gluconate [cytoplasm] + H+ [cytoplasm]. D-gluconate transport via proton symport, reversible, periplasmatic, no gene assigned.
- D-glucose [extracellular] <-> D-glucose [periplasm]. D-glucose diffusion extracellular to periplasm, no gene assigned.
- D-glucose [periplasm] + H+ [periplasm] -> D-glucose [cytoplasm] + H+ [cytoplasm]. D-glucose transport in via proton symport, periplasmatic, no gene assigned.
- L-glutamine [extracellular] <-> L-glutamine [periplasm]. L-glutamine diffusion extracellular to periplasm, no gene assigned.
- L-glutamate [extracellular] <-> L-glutamate [periplasm]. L-glutamate diffusion extracellular to periplasm, no gene assigned.
- L-glutamate [periplasm] + Sodium [periplasm] <-> L-glutamate [cytoplasm] + Sodium [cytoplasm]. Na+/glutamate symport (reversible), periplasmatic, no gene assigned.
- Glycyl-L-asparagine [extracellular] <-> Glycyl-L-asparagine [periplasm]. Glycyl-L-asparagine diffusion extracellular to periplasm, no gene assigned.
- ATP [cytoplasm] + Glycyl-L-asparagine [periplasm] + H2O [cytoplasm] -> ADP [cytoplasm] + Glycyl-L-asparagine [cytoplasm] + H+ [cytoplasm] + phosphate [cytoplasm]. Glycyl-L-asparagine transport via ABC system, periplasmatic, no gene assigned.
- Glycyl-L-aspartate [extracellular] <-> Glycyl-L-aspartate [periplasm]. Glycyl-L-aspartate diffusion extracellular to periplasm, no gene assigned.
- ATP [cytoplasm] + Glycyl-L-aspartate [periplasm] + H2O [cytoplasm] -> ADP [cytoplasm] + Glycyl-L-aspartate [cytoplasm] + H+ [cytoplasm] + phosphate [cytoplasm]. Glycyl-L-aspartate transport via ABC system, periplasmatic, no gene assigned.
- glycine betaine [extracellular] <-> glycine betaine [periplasm]. glycine betaine diffusion extracellular to periplasm, no gene assigned.
- ATP [cytoplasm] + glycine betaine [periplasm] + H2O [cytoplasm] -> ADP [cytoplasm] + glycine betaine [cytoplasm] + H+ [cytoplasm] + phosphate [cytoplasm]. Glycine betaine transport via ABC system, periplasmatic, no gene assigned.
- Gly-Cys [extracellular] <-> Gly-Cys [periplasm]. Gly-Cys diffusion extracellular to periplasm, no gene assigned.
- ATP [cytoplasm] + Gly-Cys [periplasm] + H2O [cytoplasm] -> ADP [cytoplasm] + Gly-Cys [cytoplasm] + H+ [cytoplasm] + phosphate [cytoplasm]. Gly-Cys ABC transporter, periplasmatic, no gene assigned.
- Glycerol [extracellular] <-> Glycerol [periplasm]. Glycerol diffusion extracellular to periplasm, no gene assigned.
- Glycerol [cytoplasm] <-> Glycerol [periplasm]. Glycerol Transport via Channel, periplasmatic, no gene assigned.
- Glycyl-L-glutamine [extracellular] <-> Glycyl-L-glutamine [periplasm]. Glycyl-L-glutamine diffusion extracellular to periplasm, no gene assigned.
- ATP [cytoplasm] + Glycyl-L-glutamine [periplasm] + H2O [cytoplasm] -> ADP [cytoplasm] + Glycyl-L-glutamine [cytoplasm] + H+ [cytoplasm] + phosphate [cytoplasm]. Glycyl-L-glutamine transport via ABC system, periplasmatic, no gene assigned.
- Glycyl-L-glutamate [extracellular] <-> Glycyl-L-glutamate [periplasm]. Glycyl-L-glutamate diffusion extracellular to periplasm, no gene assigned.
- ATP [cytoplasm] + Glycyl-L-glutamate [periplasm] + H2O [cytoplasm] -> ADP [cytoplasm] + Glycyl-L-glutamate [cytoplasm] + H+ [cytoplasm] + phosphate [cytoplasm]. Glycyl-L-glutamate transport via ABC system, periplasmatic, no gene assigned.
- Glycylleucine [extracellular] <-> Glycylleucine [periplasm]. Glycylleucine diffusion extracellular to periplasm, no gene assigned.
- Glycylleucine [periplasm] + H+ [periplasm] -> Glycylleucine [cytoplasm] + H+ [cytoplasm]. Transport of Glycylleucine by the Apical Pept1 Amino Acid Transporters, periplasmatic, no gene assigned.
- Glycyl-L-methionine [extracellular] <-> Glycyl-L-methionine [periplasm]. Glycyl-L-methionine diffusion extracellular to periplasm, no gene assigned.
- ATP [cytoplasm] + Glycyl-L-methionine [periplasm] + H2O [cytoplasm] -> ADP [cytoplasm] + Glycyl-L-methionine [cytoplasm] + H+ [cytoplasm] + phosphate [cytoplasm]. Glycyl-L-methionine transport via ABC system, periplasmatic, no gene assigned.
- Glycylphenylalanine [extracellular] <-> Glycylphenylalanine [periplasm]. Glycylphenylalanine diffusion extracellular to periplasm, no gene assigned.
- ATP [cytoplasm] + Glycylphenylalanine [periplasm] + H2O [cytoplasm] -> ADP [cytoplasm] + Glycylphenylalanine [cytoplasm] + H+ [cytoplasm] + phosphate [cytoplasm]. Glycyl-L-phenylalanine transport via ABC system, periplasmatic, no gene assigned.
- Glycylproline [extracellular] <-> Glycylproline [periplasm]. Glycylproline diffusion extracellular to periplasm, no gene assigned.
- ATP [cytoplasm] + Glycylproline [periplasm] + H2O [cytoplasm] -> ADP [cytoplasm] + Glycylproline [cytoplasm] + H+ [cytoplasm] + phosphate [cytoplasm]. Glycyl-L-proline transport via ABC system, periplasmatic, no gene assigned.
- Glycyl-L-tyrosine [extracellular] <-> Glycyl-L-tyrosine [periplasm]. Glycyl-L-tyrosine diffusion extracellular to periplasm, no gene assigned.
- ATP [cytoplasm] + Glycyl-L-tyrosine [periplasm] + H2O [cytoplasm] -> ADP [cytoplasm] + Glycyl-L-tyrosine [cytoplasm] + H+ [cytoplasm] + phosphate [cytoplasm]. Glycyl-L-tyrosine transport via ABC system, periplasmatic, no gene assigned.
- Glycine [extracellular] <-> Glycine [periplasm]. Glycine diffusion extracellular to periplasm, no gene assigned.
- H2O [extracellular] <-> H2O [periplasm]. Water diffusion extracellular to periplasm, no gene assigned.
- H2O [periplasm] <-> H2O [cytoplasm]. H2O Transport via Diffusion, periplasmatic, no gene assigned.
- Hydrogen sulfide [extracellular] <-> Hydrogen sulfide [periplasm]. Hydrogen sulfide diffusion extracellular to periplasm, no gene assigned.
- Hydrogen sulfide [periplasm] <-> Hydrogen sulfide [cytoplasm]. h2s transport (diffusion), periplasmatic, no gene assigned.
- ATP [cytoplasm] + H2O [cytoplasm] + Hg2+ [cytoplasm] -> ADP [cytoplasm] + H+ [cytoplasm] + Hg2+ [periplasm] + phosphate [cytoplasm]. Mercury (Hg+2) ABC transporter, periplasmatic, no gene assigned.
- Hg2+ [extracellular] <-> Hg2+ [periplasm]. Hg2+ diffusion extracellular to periplasm, no gene assigned.
- L-histidine [extracellular] <-> L-histidine [periplasm]. L-histidine diffusion extracellular to periplasm, no gene assigned.
- H+ [periplasm] + L-histidine [periplasm] <-> H+ [cytoplasm] + L-histidine [cytoplasm]. L-histidine reversible transport via proton symport, periplasmatic, no gene assigned.
- Hypoxanthine [extracellular] <-> Hypoxanthine [periplasm]. Hypoxanthine diffusion extracellular to periplasm, no gene assigned.
- Hypoxanthine [periplasm] <-> Hypoxanthine [cytoplasm]. Hypoxanthine Transport, periplasmatic, no gene assigned.
- H+ [extracellular] <-> H+ [periplasm]. proton diffusion extracellular to periplasm, no gene assigned.
- L-isoleucine [extracellular] <-> L-isoleucine [periplasm]. L-isoleucine diffusion extracellular to periplasm, no gene assigned.
- H+ [periplasm] + L-isoleucine [periplasm] <-> H+ [cytoplasm] + L-isoleucine [cytoplasm]. L-isoleucine reversible transport via proton symport, periplasmatic, no gene assigned.
- potassium [extracellular] <-> potassium [periplasm]. potassium diffusion extracellular to periplasm, no gene assigned.
- potassium [periplasm] <-> potassium [cytoplasm]. potassium transport via uniport reversible (facilitated diffusion), periplasmatic, no gene assigned.
- H+ [periplasm] + potassium [periplasm] + Zinc [cytoplasm] <-> H+ [cytoplasm] + potassium [cytoplasm] + Zinc [periplasm]. ZN2t4, periplasmatic, no gene assigned.
- Zinc [extracellular] <-> Zinc [periplasm]. Zinc diffusion extracellular to periplasm, no gene assigned.
- L-lactate [extracellular] <-> L-lactate [periplasm]. L-lactate diffusion extracellular to periplasm, no gene assigned.
- H+ [periplasm] + L-lactate [periplasm] <-> H+ [cytoplasm] + L-lactate [cytoplasm]. L-Lactate Reversible Transport via Proton Symport, periplasmatic, no gene assigned.
- L-leucine [extracellular] <-> L-leucine [periplasm]. L-leucine diffusion extracellular to periplasm, no gene assigned.
- H+ [periplasm] + L-leucine [periplasm] <-> H+ [cytoplasm] + L-leucine [cytoplasm]. L-leucine reversible transport via proton symport, periplasmatic, no gene assigned.
- L-lysine [extracellular] <-> L-lysine [periplasm]. L-lysine diffusion extracellular to periplasm, no gene assigned.
- H+ [periplasm] + L-lysine [cytoplasm] <-> H+ [cytoplasm] + L-lysine [periplasm]. L-lysine transport out via proton antiport reversible, periplasmatic, no gene assigned.
- Glycodeoxycholic Acid [extracellular] <-> Glycodeoxycholic Acid [periplasm]. Glycodeoxycholic Acid diffusion extracellular to periplasm, no gene assigned.
- L-malate [extracellular] <-> L-malate [periplasm]. (S)-malate(2-) diffusion extracellular to periplasm, no gene assigned.
- L-malate [periplasm] + Sodium [periplasm] <-> L-malate [cytoplasm] + Sodium [cytoplasm]. na1[c]/malate symporter, periplasmatic, no gene assigned.
- H+ [periplasm] + L-malate [periplasm] <-> H+ [cytoplasm] + L-malate [cytoplasm]. L-malate reversible transport via proton symport, periplasmatic, no gene assigned.
- L-methionyl-L-alanine [extracellular] <-> L-methionyl-L-alanine [periplasm]. L-methionyl-L-alanine diffusion extracellular to periplasm, no gene assigned.
- ATP [cytoplasm] + H2O [cytoplasm] + L-methionyl-L-alanine [periplasm] -> ADP [cytoplasm] + H+ [cytoplasm] + L-methionyl-L-alanine [cytoplasm] + phosphate [cytoplasm]. L-methionyl-L-alanine transport via ABC system, periplasmatic, no gene assigned.
- L-methionine-R-sulfoxide [extracellular] <-> L-methionine-R-sulfoxide [periplasm]. L-methionine-R-sulfoxide diffusion extracellular to periplasm, no gene assigned.
- ATP [cytoplasm] + H2O [cytoplasm] + L-methionine-R-sulfoxide [periplasm] -> ADP [cytoplasm] + H+ [cytoplasm] + L-methionine-R-sulfoxide [cytoplasm] + phosphate [cytoplasm]. L-methionine R-oxide transport via ABC system, periplasmatic, no gene assigned.
- L-Methionine Sulfoxide [extracellular] <-> L-Methionine Sulfoxide [periplasm]. L-Methionine Sulfoxide diffusion extracellular to periplasm, no gene assigned.
- ATP [cytoplasm] + H2O [cytoplasm] + L-Methionine Sulfoxide [periplasm] -> ADP [cytoplasm] + H+ [cytoplasm] + L-Methionine Sulfoxide [cytoplasm] + phosphate [cytoplasm]. L-methionine S-oxide transport via ABC system, periplasmatic, no gene assigned.
- D-Methionine [extracellular] <-> D-Methionine [periplasm]. D-Methionine diffusion extracellular to periplasm, no gene assigned.
- ATP [cytoplasm] + H2O [cytoplasm] + D-Methionine [periplasm] -> ADP [cytoplasm] + H+ [cytoplasm] + D-Methionine [cytoplasm] + phosphate [cytoplasm]. D-methionine transport via ABC system, periplasmatic, no gene assigned.
- L-methionine [extracellular] <-> L-methionine [periplasm]. L-methionine diffusion extracellular to periplasm, no gene assigned.
- ATP [cytoplasm] + H2O [cytoplasm] + L-methionine [periplasm] -> ADP [cytoplasm] + H+ [cytoplasm] + L-methionine [cytoplasm] + phosphate [cytoplasm]. L-methionine transport via ABC system, periplasmatic, no gene assigned.
- magnesium [extracellular] <-> magnesium [periplasm]. magnesium diffusion extracellular to periplasm, no gene assigned.
- ATP [cytoplasm] + H2O [cytoplasm] + magnesium [periplasm] -> ADP [cytoplasm] + H+ [cytoplasm] + magnesium [cytoplasm] + phosphate [cytoplasm]. magnesium transport via ABC system, periplasmatic, no gene assigned.
- magnesium [cytoplasm] <-> magnesium [periplasm]. magnesium transport in/out via permease (no H+), periplasmatic, no gene assigned.
- Menaquinone 8 [cytoplasm] <-> Menaquinone 8 [periplasm]. Menaquinone Secretion/ Uptake (Menaquinone 8), periplasmatic, no gene assigned.
- Menaquinone 8 [extracellular] <-> Menaquinone 8 [periplasm]. Menaquinone 8 diffusion extracellular to periplasm, no gene assigned.
- Mn2+ [extracellular] <-> Mn2+ [periplasm]. Mn2+ diffusion extracellular to periplasm, no gene assigned.
- H+ [periplasm] + Mn2+ [periplasm] -> H+ [cytoplasm] + Mn2+ [cytoplasm]. manganese transport in via proton symport, periplasmatic, no gene assigned.
- Sodium [extracellular] <-> Sodium [periplasm]. Sodium diffusion extracellular to periplasm, no gene assigned.
- Nitrite [cytoplasm] -> Nitrite [periplasm]. nark, periplasmatic, no gene assigned.
- Nitrite [extracellular] <-> Nitrite [periplasm]. Nitrite diffusion extracellular to periplasm, no gene assigned.
- H+ [periplasm] + Sodium [cytoplasm] -> H+ [cytoplasm] + Sodium [periplasm]. sodium transport out via proton antiport, periplasmatic, no gene assigned.
- H+ [cytoplasm] + Nicotinamide [cytoplasm] <-> H+ [periplasm] + Nicotinamide [periplasm]. Nicotinamide transport by proton symport reversible, periplasmatic, no gene assigned.
- Nicotinamide [extracellular] <-> Nicotinamide [periplasm]. Nicotinamide diffusion extracellular to periplasm, no gene assigned.
- Nitrosochloramphenicol [extracellular] <-> Nitrosochloramphenicol [periplasm]. Nitrosochloramphenicol diffusion extracellular to periplasm, no gene assigned.
- Nitrosochloramphenicol [periplasm] <-> Nitrosochloramphenicol [cytoplasm]. Nitrosochloramphenicol transport, reversible, hypothetical reaction, periplasmatic, no gene assigned.
- Ammonium [periplasm] <-> Ammonium [cytoplasm]. Transport of Ammonium ion, periplasmatic, no gene assigned.
- Ammonium [extracellular] <-> Ammonium [periplasm]. Ammonium diffusion extracellular to periplasm, no gene assigned.
- nickel [extracellular] <-> nickel [periplasm]. nickel diffusion extracellular to periplasm, no gene assigned.
- ATP [cytoplasm] + H2O [cytoplasm] + nickel [periplasm] -> ADP [cytoplasm] + H+ [cytoplasm] + nickel [cytoplasm] + phosphate [cytoplasm]. nickel transport via ABC system, periplasmatic, no gene assigned.
- Nitrazepam, Benzalin, Neozepam [extracellular] <-> Nitrazepam, Benzalin, Neozepam [periplasm]. Nitrazepam, Benzalin, Neozepam diffusion extracellular to periplasm, no gene assigned.
- Nitrazepam, Benzalin, Neozepam [periplasm] <-> Nitrazepam, Benzalin, Neozepam [cytoplasm]. Nitrazepam transport, reversible, hypothetical reaction, periplasmatic, no gene assigned.
- O2 [periplasm] -> O2 [cytoplasm]. O2 transport in via diffusion, periplasmatic, no gene assigned.
- O2 [extracellular] <-> O2 [periplasm]. O2 diffusion extracellular to periplasm, no gene assigned.
- Lead [extracellular] <-> Lead [periplasm]. Lead diffusion extracellular to periplasm, no gene assigned.
- ATP [cytoplasm] + H2O [cytoplasm] + Lead [cytoplasm] -> ADP [cytoplasm] + H+ [cytoplasm] + Lead [periplasm] + phosphate [cytoplasm]. Lead (Pb+2) ABC transporter, periplasmatic, no gene assigned.
- Protoheme [extracellular] <-> Protoheme [periplasm]. Protoheme diffusion extracellular to periplasm, no gene assigned.
- ATP [cytoplasm] + H2O [cytoplasm] + Protoheme [periplasm] -> ADP [cytoplasm] + H+ [cytoplasm] + Protoheme [cytoplasm] + phosphate [cytoplasm]. Heme transport via ABC system, periplasmatic, no gene assigned.
- L-phenylalanine [extracellular] <-> L-phenylalanine [periplasm]. L-phenylalanine diffusion extracellular to periplasm, no gene assigned.
- H+ [periplasm] + L-phenylalanine [periplasm] <-> H+ [cytoplasm] + L-phenylalanine [cytoplasm]. L-phenylalanine reversible transport via proton symport, periplasmatic, no gene assigned.
- Pimelate [extracellular] <-> Pimelate [periplasm]. Pimelate diffusion extracellular to periplasm, no gene assigned.
- Pimelate [periplasm] <-> Pimelate [cytoplasm]. pimelate transport via diffusion, reversible, periplasmatic, no gene assigned.
- H+ [periplasm] + phosphate [periplasm] <-> H+ [cytoplasm] + phosphate [cytoplasm]. Transport of Orthophosphate, periplasmatic, no gene assigned.
- phosphate [extracellular] <-> phosphate [periplasm]. hydrogenphosphate diffusion extracellular to periplasm, no gene assigned.
- (R)-Pantothenate [extracellular] <-> (R)-Pantothenate [periplasm]. (R)-Pantothenate diffusion extracellular to periplasm, no gene assigned.
- Sodium [periplasm] + (R)-Pantothenate [periplasm] -> Sodium [cytoplasm] + (R)-Pantothenate [cytoplasm]. Pantothenate sodium symporter, periplasmatic, no gene assigned.
- H+ [cytoplasm] + Diphosphate [cytoplasm] -> H+ [periplasm] + Diphosphate [periplasm]. Diphosphate export via proton symport, periplasmatic, no gene assigned.
- Diphosphate [extracellular] <-> Diphosphate [periplasm]. Diphosphate diffusion extracellular to periplasm, no gene assigned.
- L-proline [extracellular] <-> L-proline [periplasm]. L-proline diffusion extracellular to periplasm, no gene assigned.
- L-proline [periplasm] <-> L-proline [cytoplasm]. Transport of Proline via Pat4, periplasmatic, no gene assigned.
- ATP [cytoplasm] + H2O [cytoplasm] + L-proline [periplasm] -> ADP [cytoplasm] + H+ [cytoplasm] + phosphate [cytoplasm] + L-proline [cytoplasm]. L-proline transport via ABC system, periplasmatic, no gene assigned.
- H+ [periplasm] + L-proline [periplasm] -> H+ [cytoplasm] + L-proline [cytoplasm]. L proline transport in via proton symport, periplasmatic, no gene assigned.
- Sodium [periplasm] + L-proline [periplasm] -> Sodium [cytoplasm] + L-proline [cytoplasm]. Na+/Proline-L Symporter, periplasmatic, no gene assigned.
- Putrescine [extracellular] <-> Putrescine [periplasm]. Putrescine diffusion extracellular to periplasm, no gene assigned.
- H+ [periplasm] + Putrescine [periplasm] -> H+ [cytoplasm] + Putrescine [cytoplasm]. putrescine transport in via proton symport, periplasmatic, no gene assigned.
- Pyridoxine [extracellular] <-> Pyridoxine [periplasm]. Pyridoxine diffusion extracellular to periplasm, no gene assigned.
- ATP [cytoplasm] + H2O [cytoplasm] + Pyridoxine [periplasm] -> ADP [cytoplasm] + H+ [cytoplasm] + phosphate [cytoplasm] + Pyridoxine [cytoplasm]. Pyridoxine transport via ECF transporter, periplasmatic, no gene assigned.
- Pyruvate [extracellular] <-> Pyruvate [periplasm]. pyruvate diffusion extracellular to periplasm, no gene assigned.
- H+ [periplasm] + Pyruvate [periplasm] <-> H+ [cytoplasm] + Pyruvate [cytoplasm]. Transport of Pyruvate Reversible via Proton Symport, periplasmatic, no gene assigned.
- Riboflavin [extracellular] <-> Riboflavin [periplasm]. Riboflavin diffusion extracellular to periplasm, no gene assigned.
- H+ [periplasm] + Riboflavin [periplasm] <-> H+ [cytoplasm] + Riboflavin [cytoplasm]. riboflavin transport in via proton symport reversible, periplasmatic, no gene assigned.
- L-serine [extracellular] <-> L-serine [periplasm]. L-serine diffusion extracellular to periplasm, no gene assigned.
- H+ [periplasm] + L-serine [periplasm] -> H+ [cytoplasm] + L-serine [cytoplasm]. Major Facilitator (Mfs) Tcdb:2.A.18.8.1, periplasmatic, no gene assigned.
- L-serine [periplasm] <-> L-serine [cytoplasm]. Major Facilitator (Mfs) Tcdb:2.A.1.44.1, periplasmatic, no gene assigned.
- sulfate [extracellular] <-> sulfate [periplasm]. sulfate diffusion extracellular to periplasm, no gene assigned.
- H+ [periplasm] + sulfate [periplasm] <-> H+ [cytoplasm] + sulfate [cytoplasm]. sulfate transport in via proton symport, periplasmatic, no gene assigned.
- Spermidine [extracellular] <-> Spermidine [periplasm]. Spermidine diffusion extracellular to periplasm, no gene assigned.
- ATP [cytoplasm] + H2O [cytoplasm] + Spermidine [periplasm] -> ADP [cytoplasm] + H+ [cytoplasm] + phosphate [cytoplasm] + Spermidine [cytoplasm]. spermidine transport via ABC system, periplasmatic (EC 3.6.3.31), no gene assigned.
- Succinate [extracellular] <-> Succinate [periplasm]. Succinate diffusion extracellular to periplasm, no gene assigned.
- H+ [periplasm] + Succinate [periplasm] <-> H+ [cytoplasm] + Succinate [cytoplasm]. succinate transport via proton symport, periplasmatic, no gene assigned.
- Taurine [extracellular] <-> Taurine [periplasm]. Taurine diffusion extracellular to periplasm, no gene assigned.
- taurocholate [extracellular] <-> taurocholate [periplasm]. Taurocholate diffusion extracellular to periplasm, no gene assigned.
- taurochenodeoxycholate [extracellular] <-> taurochenodeoxycholate [periplasm]. taurochenodeoxycholate diffusion extracellular to periplasm, no gene assigned.
- Taurodeoxycholic acid [extracellular] <-> Taurodeoxycholic acid [periplasm]. Taurodeoxycholic acid diffusion extracellular to periplasm, no gene assigned.
- Thiamin [extracellular] <-> Thiamin [periplasm]. Thiamin diffusion extracellular to periplasm, no gene assigned.
- H+ [cytoplasm] + Thiamin [periplasm] <-> H+ [periplasm] + Thiamin [cytoplasm]. Thiamine Transport in via Proton Antiport, periplasmatic, no gene assigned.
- Thymidine [extracellular] <-> Thymidine [periplasm]. Thymidine diffusion extracellular to periplasm, no gene assigned.
- H+ [periplasm] + Thymidine [periplasm] <-> H+ [cytoplasm] + Thymidine [cytoplasm]. Thymidine Transport in via Proton Symport Reversible, periplasmatic, no gene assigned.
- Urea [extracellular] <-> Urea [periplasm]. Urea diffusion extracellular to periplasm, no gene assigned.
- Urea [periplasm] <-> Urea [cytoplasm]. Urea Transport via Facilitate Diffusion, periplasmatic, no gene assigned.
- L-valine [extracellular] <-> L-valine [periplasm]. L-valine diffusion extracellular to periplasm, no gene assigned.
- H+ [periplasm] + L-valine [periplasm] <-> H+ [cytoplasm] + L-valine [cytoplasm]. L-valine reversible transport via proton symport, periplasmatic, no gene assigned.

Subsystem: Transport, periplasmatic